One subsystem of Rhodosporidium toruloides-GEM_v1.3.0 (SysBioChalmers/MESBcourse), a genome-scale metabolic model of Rhodotorula toruloides NP11: 18 reactions and 11 genes.
The model file names no subsystems; reactions are grouped by the subsystem or pathway that their identifiers have in BiGG, VMH, KEGG or MetaCyc, so a group may be only a fragment of its pathway.

reaction | equation | compartment | EC | gene rule | PMID
acid phosphatase (secreted) | FMN + H2O → phosphate + riboflavin | extracellular | 3.1.3.2 | RHTO_00655 | -
adenylate kinase | AMP + ATP → 2 ADP | cytoplasm | 2.7.4.3 | RHTO_03117 | -
adenylate kinase | AMP + ATP → 2 ADP | cytoplasm | 2.7.4.3 | RHTO_04701 | -
adenylate kinase | AMP + ATP → 2 ADP | mitochondrion | 2.7.4.10 | RHTO_02749 | -
adenylate kinase (GTP) | AMP + GTP → ADP + GDP | mitochondrion | 2.7.4.10 | RHTO_02749 | -
adenylate kinase (GTP) (reversible) | ADP + GDP → AMP + GTP | mitochondrion | 2.7.4.10 | RHTO_02749 | -
alkaline phosphatase (dihydroneopterin) | 7,8-dihydroneopterin 3'-triphosphate + 3 H2O → 7,8-dihydroneopterin + 2 H+ + 3 phosphate | cytoplasm | 3.1.3.1, 3.1.3.54, 3.1.7.6 | RHTO_04438 | -
hydroxyethylthiazole kinase | 5-(2-hydroxyethyl)-4-methylthiazole + ATP → 4-methyl-5-(2-phosphonooxyethyl)thiazole + ADP + H+ | cytoplasm | 2.5.1.3, 2.7.1.50 | RHTO_05129 | -
thiamine-phosphate diphosphorylase | 4-amino-2-methyl-5-diphosphomethylpyrimidine + 4-methyl-5-(2-phosphonooxyethyl)thiazole + H+ → diphosphate + TMP | cytoplasm | 2.5.1.3, 2.7.1.50 | RHTO_05129 | -
thiamin diphosphatase | 2 H2O + TDP → H+ + 2 phosphate + thiamine | extracellular | 3.1.3.2 | RHTO_07522 | -
thiamin phosphatase | H2O + TMP → phosphate + thiamine | extracellular | 3.1.3.2 | RHTO_07522 | -
thiamine diphosphokinase | ATP + thiamine → AMP + H+ + TDP | cytoplasm | 2.7.6.2 | RHTO_01938 | -
thiamine-diphosphate kinase | ATP + TDP → ADP + thiamine(1+) triphosphate(4-) | cytoplasm | 2.7.6.2 | RHTO_01938 | -
4-amino-5-hydroxymethyl-2-methylpyrimidine synthetase | 5'-phosphoribosyl-5-aminoimidazole + 2 H+ → 4-amino-5-hydroxymethyl-2-methylpyrimidine + glycolaldehyde + phosphate | cytoplasm | - | RHTO_04330 | -
hydroxymethylpyrimidine kinase (ATP) | 4-amino-5-hydroxymethyl-2-methylpyrimidine + ATP → 4-amino-2-methyl-5-phosphomethylpyrimidine + ADP + H+ | cytoplasm | 2.7.1.49, 2.7.4.7 | RHTO_03810 | -
phosphomethylpyrimidine kinase | 4-amino-2-methyl-5-phosphomethylpyrimidine + ATP → 4-amino-2-methyl-5-diphosphomethylpyrimidine + ADP | cytoplasm | 2.7.1.49, 2.7.4.7 | RHTO_03810 | -
Thiamine thiazole synthase (Thiazole biosynthetic enzyme) | L-glycine + NAD + Sulfur donor → 3 H2O + nicotinamide + ADP-5-ethyl-4-methylthiazole-2-carboxylate | cytoplasm | - | RHTO_05679 | -
Thiamine thiazole synthase (Thiazole biosynthetic enzyme) (reversible) | 3 H2O + nicotinamide + ADP-5-ethyl-4-methylthiazole-2-carboxylate → L-glycine + NAD + Sulfur donor | cytoplasm | - | RHTO_05679 | -

Genes: RHTO_00655, RHTO_03117, RHTO_04701, RHTO_02749, RHTO_04438, RHTO_05129, RHTO_03810, RHTO_07522, RHTO_01938, RHTO_04330, RHTO_05679

Subsystem: Thiamine metabolism